Homologous recombination - Alteromonas macleodii Black Sea 11
KEGG pathway amk03440
Organism: Alteromonas macleodii Black Sea 11 (Prokaryotes > Bacteria > other Gammaproteobacteria > Alteromonas)
Genes are placed on KEGG's reference pathway by orthology. The organism may not use every step.
Class: Genetic Information Processing > Replication and repair

Homologous recombination (HR) is essential for the accurate repair of DNA double-strand breaks (DSBs), potentially lethal lesions. HR takes place in the late S-G2 phase of the cell cycle and involves the generation of a single-stranded region of DNA, followed by strand invasion, formation of a Holliday junction, DNA synthesis using the intact strand as a template, branch migration and resolution. It is investigated that RecA/Rad51 family proteins play a central role. The breast cancer susceptibility protein Brca2 and the RecQ helicase BLM (Bloom syndrome mutated) are tumor suppressors that maintain genome integrity, at least in part, through HR.

[Genes]
AMBLS11_03390: single-stranded-DNA-specific exonuclease RecJ [K07462; EC 3.1.-.-]
AMBLS11_00940: single-strand binding protein [K03111]
AMBLS11_12370: single-strand binding protein [K03111]
AMBLS11_00015: recombinational DNA repair ATPase [K03629]
AMBLS11_03400: DNA repair protein RecO [K03584]
AMBLS11_11920: recombination protein RecR [K06187]
AMBLS11_04275: recombinase A [K03553]
AMBLS11_00070: DNA polymerase I [K02335; EC 2.7.7.7]
AMBLS11_06120: Holliday junction DNA helicase motor protein [K03550]
ruvB (AMBLS11_06125): Holliday junction DNA helicase RuvB [K03551; EC 5.6.2.4]
AMBLS11_06115: Holliday junction resolvase [K01159; EC 3.1.21.10]
AMBLS11_00555: ATP-dependent DNA helicase RecG [K03655; EC 5.6.2.4]
AMBLS11_10800: exodeoxyribonuclease V subunit beta [K03582; EC 3.1.11.5]
AMBLS11_10805: exodeoxyribonuclease V subunit gamma [K03583; EC 3.1.11.5]
AMBLS11_10795: exodeoxyribonuclease V subunit alpha [K03581; EC 3.1.11.5]
AMBLS11_04625: DNA polymerase III subunit alpha [K02337; EC 2.7.7.7]
AMBLS11_00010: DNA polymerase III subunit beta [K02338; EC 2.7.7.7]
AMBLS11_12000: DNA polymerase III subunits gamma and tau [K02343; EC 2.7.7.7]
AMBLS11_08485: putative DNA polymerase III subunit delta [K02340; EC 2.7.7.7]
AMBLS11_07925: DNA polymerase III subunit delta [K02341; EC 2.7.7.7]
AMBLS11_07760: DNA polymerase III subunit epsilon [K02342; EC 2.7.7.7]
AMBLS11_16035: putative DNA polymerase [K02342; EC 2.7.7.7]
AMBLS11_14915: DNA polymerase III subunit chi [K02339; EC 2.7.7.7]
AMBLS11_16695: primosome assembly protein PriA [K04066; EC 5.6.2.4]
AMBLS11_18995: flavodoxin [K02317]
